# Cardiolipin Biosynthesis CL(a-13:0/i-13:0/i-22:0/i-12:0)[rac] (SMP0472627, PW493546)

Organism: Mus musculus
Category: Metabolite Pathway / Metabolic
Propagated by homology from PW387667

## Summary
Cardiolipin (CL) is an important component of the inner mitochondrial membrane where it constitutes about 20% of the total lipid composition. It is essential for the optimal function of numerous enzymes that are involved in mitochondrial energy metabolism (Wikipedia). Cardiolipin biosynthesis occurs mainly in the mitochondria, but there also exists an alternative synthesis route for CDP-diacylglycerol that takes place in the endoplasmic reticulum. This second route may supplement this pathway. All membrane-localized enzymes are coloured dark green in the image. First, dihydroxyacetone phosphate (or glycerone phosphate) from glycolysis is used by the cytosolic enzyme glycerol-3-phosphate dehydrogenase [NAD(+)] to synthesize sn-glycerol 3-phosphate. Second, the mitochondrial outer membrane enzyme glycerol-3-phosphate acyltransferase esterifies an acyl-group to the sn-1 position of sn-glycerol 3-phosphate to form 1-acyl-sn-glycerol 3-phosphate (lysophosphatidic acid or LPA). Third, the enzyme 1-acyl-sn-glycerol-3-phosphate acyltransferase converts LPA into phosphatidic acid (PA or 1,2-diacyl-sn-glycerol 3-phosphate) by esterifying an acyl-group to the sn-2 position of the glycerol backbone. PA is then transferred to the inner mitochondrial membrane to continue cardiolipin synthesis. Fourth, magnesium-dependent phosphatidate cytidylyltransferase catalyzes the conversion of PA into CDP-diacylglycerol. Fifth, CDP-diacylglycerol--glycerol-3-phosphate 3-phosphatidyltransferase synthesizes phosphatidylglycerophosphate (PGP). Sixth, phosphatidylglycerophosphatase and protein-tyrosine phosphatase dephosphorylates PGP to form phosphatidylglycerol (PG). Last, cardiolipin synthase catalyzes the synthesis of cardiolipin by transferring a phosphatidyl group from a second CDP-diacylglycerol to PG. It requires a divalent metal cation cofactor.

## Reactions among these elements
1. Dihydroxyacetone phosphate + NADH => Glycerol 3-phosphate + NAD; catalyst: Glycerol-3-phosphate dehydrogenase [NAD(+)], cytoplasmic (Gpd1)
2. Anteisotridecanoyl-CoA + Glycerol 3-phosphate => Coenzyme A + LysoPA(a-13:0/0:0); catalyst: Glycerol-3-phosphate acyltransferase
3. LysoPA(a-13:0/0:0) + Isotridecanoyl-CoA => PA(a-13:0/i-13:0) + Coenzyme A; catalyst: 1-Acyl-sn-glycerol-3-phosphate acyltransferase epsilon
4. Cytidine triphosphate + PA(a-13:0/i-13:0) => Pyrophosphate + CDP-DG(a-13:0/i-13:0); catalyst: Phosphatidate cytidylyltransferase 2
5. CDP-DG(a-13:0/i-13:0) + Glycerol 3-phosphate => PGP(a-13:0/i-13:0) + Cytidine monophosphate; catalyst: CDP-diacylglycerol--glycerol-3-phosphate 3-phosphatidyltransferase, mitochondrial

## Proteins
Glycerol-3-phosphate dehydrogenase [NAD(+)], cytoplasmic (Gpd1, P13707); Glycerol-3-phosphate dehydrogenase [NAD(+)], cytoplasmic (Gpd1, Q5DTS5); 1-Acyl-sn-glycerol-3-phosphate acyltransferase epsilon (Agpat5, Q9D1E8); 1-acyl-sn-glycerol-3-phosphate acyltransferase epsilon (Agpat5, Q8CGN6); Phosphatidate cytidylyltransferase 2 (Cds2, Q99L43); Phosphatidate cytidylyltransferase 2 (Cds2, Q6NSU1); CDP-diacylglycerol--glycerol-3-phosphate 3-phosphatidyltransferase, mitochondrial (Pgs1, Q8BHF7); CDP-diacylglycerol--glycerol-3-phosphate 3-phosphatidyltransferase, mitochondrial (Pgs1, Q8R4R7); Phosphatidylglycerophosphatase and protein-tyrosine phosphatase 1 (Ptpmt1, Q66GT5); Phosphatidylglycerophosphatase and protein-tyrosine phosphatase 1 (Ptpmt1, Q9D622); Glycerol-3-phosphate acyltransferase; Cardiolipin synthase

## Genes in the diagram
Gpam, Crls1

## Metabolites
Anteisotridecanoyl-CoA; CDP-DG(a-13:0/i-13:0); CDP-DG(i-22:0/i-12:0); Coenzyme A; Cytidine monophosphate; Cytidine triphosphate; Dihydroxyacetone phosphate; Glycerol 3-phosphate; Hydrogen Ion; Isotridecanoyl-CoA; LysoPA(a-13:0/0:0); NAD; NADH; PA(a-13:0/i-13:0); PG(16:0/16:0); PGP(a-13:0/i-13:0); Phosphate; Pyrophosphate; Water

## References
PMID 3027100, PMID 3755721, PMID 3015943, PMID 1721057, PMID 16682971, PMID 16141072